Organism: Saccharomyces cerevisiae S288C
Source: YMDB

Reactions of these enzymes among the pathway's metabolites:
1. CDP-DG(16:0/16:0) + Glycerol 3-phosphate => PGP(16:0/16:0) + hydron + Cytidine monophosphate; enzyme: CDP-diacylglycerol--glycerol-3-phosphate 3-phosphatidyltransferase (PGS1)
2. PGP(16:0/16:0) + water => phosphate + PG(16:0/16:0); enzyme: Phosphatidylglycerophosphatase GEP4, mitochondrial (GEP4)
3. PG(16:0/16:0) + CDP-DG(16:0/16:0) => Cytidine monophosphate + Hydrogen Ion + CL(10:0/14:1(9Z)/20:1(11Z)/22:1(11Z)); enzyme: Cardiolipin synthase (CRD1)
4. CL(10:0/14:1(9Z)/20:1(11Z)/22:1(11Z)) => 1-MLCL(0:0/16:0/16:0/16:0); enzyme: Cld1p (N1P9W4)
5. PA(10:0/14:1(9Z)) + Hydrogen Ion + Cytidine triphosphate => Pyrophosphate + CDP-DG(10:0/14:1(9Z)); enzyme: Phosphatidate cytidylyltransferase (CDS1), Phosphatidate cytidylyltransferase, mitochondrial (TAM41)
6. CDP-DG(10:0/14:1(9Z)) + Glycerol 3-phosphate => PGP(16:0/16:0) + Hydrogen Ion + Cytidine monophosphate; enzyme: CDP-diacylglycerol--glycerol-3-phosphate 3-phosphatidyltransferase (PGS1)
7. 2-MLCL(10:0/14:1(9Z)/20:1(11Z)/0:0) => CL(10:0/14:1(9Z)/20:1(11Z)/22:1(11Z)); enzyme: Taz1p (N1NWI7)

Proteins:
Probable 1-acyl-sn-glycerol-3-phosphate acyltransferase (SLC1, YDL052C, P33333); Glycerol-3-phosphate O-acyltransferase 1 (GPT1, YBL011W, P32784); Glycerol-3-phosphate O-acyltransferase 2 (GPT2, YKR067W, P36148); Lysophospholipid acyltransferase (ALE1, YOR175C, Q08548); CDP-diacylglycerol--glycerol-3-phosphate 3-phosphatidyltransferase (PGS1, YCL004W, P25578); Phosphatidate cytidylyltransferase (CDS1, YBR029C, P38221); Cardiolipin synthase (CRD1, YDL142C, Q07560); Lipase 5 (TGL5, YOR081C, Q12043); Lipase 4 (TGL4, YKR089C, P36165); Phosphatidylglycerophosphatase GEP4, mitochondrial (GEP4, YHR100C, P38812); Taz1p (N1NWI7); Cld1p (N1P9W4); Mitochondrial distribution and morphology protein 35 (MDM35, YKL053C-A, O60200); Mitochondrial distribution and morphology protein 10 (MDM10, YAL010C, P18409); Maintenance of mitochondrial morphology protein 1 (MMM1, YLL006W, P41800); Mitochondrial distribution and morphology protein 34 (MDM34, YGL219C, P53083); Phosphatidate cytidylyltransferase, mitochondrial (TAM41, YGR046W, P53230); Protein UPS1, mitochondrial (UPS1, YLR193C, Q05776); Lysophosphatidic acid:oleoyl-CoA acyltransferase 1 (LOA1, YPR139C, Q06508); Mitochondrial distribution and morphology protein 12 (MDM12, YOL009C, Q92328)

Metabolites:
Coenzyme A; Glycerol 3-phosphate; Pyrophosphate; LPA(16:0/0:0); Cytidine triphosphate; Palmityl-CoA; Dihydroxyacetone phosphate; Cytidine monophosphate; NADPH; NADP; hexadec-2-enoyl-CoA; palmitoyl-CoA; hydron; water; phosphate; PA(16:0/16:1(9Z)); CL(10:0/14:1(9Z)/20:1(11Z)/22:1(11Z)); 1-MLCL(0:0/16:0/16:0/16:0); 2-MLCL(10:0/14:1(9Z)/20:1(11Z)/0:0); CDP-DG(10:0/14:1(9Z)); CDP-DG(16:0/16:0); PA(10:0/14:1(9Z)); PGP(16:0/16:0); PG(16:0/16:0); Glycerone phosphate

Pathway: Cardiolipin Biosynthesis CL(10:0/14:1(9Z)/20:1(11Z)/22:1(11Z)) (PW004686)